One subsystem of Generated by homology with MetaCyc database (JunGeng/Microbiota-D3), a genome-scale metabolic model of Edwardsiella tarda: 4 reactions and 4 genes.

reaction | equation | compartment | EC | gene rule | PMID
glycerol-3-phosphate dehydrogenase | glycerone phosphate + NADH-P-OR-NOP + H+ → sn-glycerol 3-phosphate + NAD(P)+ | system | 1.1.1.94 | gpsA | -
phosphate acyltransferase | Acyl-[acyl-carrier protein] + phosphate ⇌ Acyl carrier protein + Acyl-Phosphates | system | - | plsX | -
1-acylglycerol-3-phosphate acyltransferase;lysophosphatidate acyltransferase;acyl-[acp]:1-acyl-sn-glycerol-3-phosphate 2-O-acyltransferase;1-acyl-sn-gylcerol-3-phosphate acyl transferase | Acyl-[acyl-carrier protein] + ACYL-SN-GLYCEROL-3P → Acyl carrier protein + 1-acyl-2-hexadecenoyl-sn-glycero-3-phosphate | system | 2.3.1.51 | K8O98_RS03020 | -
phosphatidate cytidylyltransferase;CTP:phosphatidate cytidyltransferase;CDP-diacylglycerol synthase | CTP + 1-acyl-2-hexadecenoyl-sn-glycero-3-phosphate + H+ → CDP-DAG + diphosphate | system | 2.7.7.41 | cdsA | -

Subsystem: CDP-diacylglycerol biosynthesis III